One subsystem of Leptolyngbya_sp.O-77 (paromita98/RECONSTRUCTION-OF-GENOME-SCALE-METABOLIC-MODEL), a genome-scale metabolic model of an organism or community that the file does not name: 13 reactions and 8 genes.

1. CTP: 2-C-Methyl-D-erythritol 4-phosphate cytidylyltransferase, EC 2.7.7.60
   CTP + 2-C-methyl-D-erythritol4-phosphate <-> PPi + 4--cytidine5-diphospho-2-C-methyl-D-erythritol  (cytosol)
   Genes: NZ_AP017367_1_361205_360531

2. ATP:4-(Cytidine 5'-diphospho)-2-C-methyl-D-erythritol 2-phosphotransferase, EC 2.7.1.148
   ATP + 4--cytidine5-diphospho-2-C-methyl-D-erythritol -> H+ + ADP + 2-phospho-4--cytidine5-diphospho-2-C-methyl-D-erythritol  (cytosol)
   Genes: NZ_AP017367_1_4210792_4209857

3. 2-Phospho-4-(cytidine 5'-diphospho)-2-C-methyl-D-erythritol CMP-lyase (cyclizing), EC 4.6.1.12
   2-phospho-4--cytidine5-diphospho-2-C-methyl-D-erythritol -> CMP + 2-C-methyl-D-erythritol2-4-cyclodiphosphate  (cytosol)
   Genes: NZ_AP017367_1_3099667_3099203

4. (E)-4-hydroxy-3-methylbut-2-en-1-yl-diphosphate:protein-disulfide, EC 1.17.7.1, 1.17.4.3
   2-C-methyl-D-erythritol2-4-cyclodiphosphate + Protein dithiol -> H2O + 1-Hydroxy-2-methyl-2-butenyl 4-diphosphate + Protein disulfide  (cytosol)
   Genes: NZ_AP017367_1_1783395_1784621

5. isopentenyl-diphosphate:NAD(P)+ oxidoreductase, EC 1.17.7.4, 1.17.1.2
   H+ + NADPH + 1-Hydroxy-2-methyl-2-butenyl 4-diphosphate -> H2O + NADP + Isopentenyldiphosphate  (cytosol)
   Genes: NZ_AP017367_1_419382_418192

6. Isopentenyl-diphosphate delta3-delta2-isomerase, EC 5.3.3.2
   Isopentenyldiphosphate <-> DMAPP  (cytosol)
   Genes: NZ_AP017367_1_1048203_1049228

7. 1-hydroxy-2-methyl-2-(E)-butenyl 4-diphosphate reductase (dmpp), EC 1.17.7.4, 1.17.1.2
   H2O + NAD + DMAPP -> H+ + NADH + 1-Hydroxy-2-methyl-2-butenyl 4-diphosphate  (cytosol)
   Genes: NZ_AP017367_1_419382_418192

8. dimethyallyl diphosphate:NADP+ oxidoreductase, EC 1.17.7.4, 1.17.1.2
   H+ + NADPH + 1-Hydroxy-2-methyl-2-butenyl 4-diphosphate -> H2O + NADP + DMAPP  (cytosol)
   Genes: NZ_AP017367_1_419382_418192

9. isopentenyl-diphosphate:NAD+ oxidoreductase, EC 1.17.7.4, 1.17.1.2
   H+ + NADH + 1-Hydroxy-2-methyl-2-butenyl 4-diphosphate -> H2O + NAD + Isopentenyldiphosphate  (cytosol)
   Genes: NZ_AP017367_1_419382_418192

10. (E)-4-hydroxy-3-methylbut-2-enyl-diphosphate synthase, EC 1.17.7.1, 1.17.4.3
   2 H+ + 2-C-methyl-D-erythritol2-4-cyclodiphosphate + 2 Reducedferredoxin -> H2O + 1-Hydroxy-2-methyl-2-butenyl 4-diphosphate + 2 Oxidizedferredoxin  (cytosol)
   Genes: NZ_AP017367_1_1783395_1784621

11. 1-Deoxy-D-xylulose-5-phosphate pyruvate-lyase (carboxylating), EC 2.2.1.7, 4.1.3.37
   H+ + Pyruvate + Glyceraldehyde3-phosphate -> CO2 + 1-deoxy-D-xylulose5-phosphate  (cytosol)
   Genes: NZ_AP017367_1_4506816_4508633

12. 1-Deoxy-D-xylulose-5-phosphate isomeroreductase, EC 1.1.1.267
   NADP + 2-C-methyl-D-erythritol4-phosphate <-> H+ + NADPH + 1-deoxy-D-xylulose5-phosphate  (cytosol)
   Genes: NZ_AP017367_1_530983_529835

13. Isopentenyl phosphate isomerase, EC 5.3.3.2
   Isopentenyl phosphate <-> DMAP  (cytosol)
   Genes: NZ_AP017367_1_1048203_1049228

Genes: NZ_AP017367_1_1048203_1049228, NZ_AP017367_1_361205_360531, NZ_AP017367_1_4210792_4209857, NZ_AP017367_1_4506816_4508633, NZ_AP017367_1_3099667_3099203, NZ_AP017367_1_530983_529835, NZ_AP017367_1_419382_418192, NZ_AP017367_1_1783395_1784621

Subsystem: methylerythritol phosphate pathway II